sucrose biosynthesis III in Brevundimonas naejangsanensis
Subsystem of Brevundimonas-naejangsanensis (paromita98/RECONSTRUCTION-OF-GENOME-SCALE-METABOLIC-MODEL), a genome-scale metabolic model of Brevundimonas naejangsanensis. It holds 4 reactions and 1 gene.

1. D-glucose-6-phosphate aldose-ketose-isomerase (rxn00558_c0), EC 5.3.1.9
   D-glucose-6-phosphate <-> D-fructose-6-phosphate  (cytosol)
   Genes: NZ_CP032707_1_1028487_1030004

2. beta-D-Glucose 6-phosphate ketol-isomerase (rxn02380_c0), EC 5.3.1.9
   beta-D-Glucose 6-phosphate <-> D-fructose-6-phosphate  (cytosol)
   Genes: NZ_CP032707_1_1028487_1030004

3. alpha-D-Glucose 6-phosphate ketol-isomerase (rxn01977_c0), EC 5.3.1.9
   D-glucose-6-phosphate <-> beta-D-Glucose 6-phosphate  (cytosol)
   Genes: NZ_CP032707_1_1028487_1030004

4. alpha-D-Glucose 6-phosphate ketol-isomerase (rxn15364_c0), EC 5.3.1.9
   6-O-phosphonato-alpha-D-glucopyranose <-> 6-O-phosphonato-beta-D-fructofuranose  (cytosol)
   Genes: NZ_CP032707_1_1028487_1030004